reduced_model_S1 (LewisLabUCSD/iCHO3K): ROS DETOXIFICATION
Organism: an organism or community that the file does not name
3 reactions and 2 genes.

reaction | equation | compartment | EC | gene rule | PMID
hydrogen-peroxide:hydrogen-peroxide oxidoreductase EC:1.11.1.6 | 2 hydrogen peroxide => 2 h2o + o2 | cytosol | 1.11.1.21, 1.11.1.6 | Cat | -
catalase | 2 hydrogen peroxide => 2 h2o + o2 | mitochondrion | 1.11.1.21, 1.11.1.6 | Cat | -
superoxide dismutase | 2 H+ + 2 superoxide anion => o2 + hydrogen peroxide | mitochondrion | 1.15.1.1 | Sod2 | -

Genes: Cat, Sod2